phaeogem Ectocarpus sp6 SP: Reactions with no subsystem (part 11 of 12)
Organism: Ectocarpus
1132 reactions and 3705 genes.

- protoheme + geranylgeranyl diphosphate + H2O → ferroheme oP2 + diphosphate in the cytosol. RXN-20645, encoded by Ecto_sp6_S_contig85_17661_1.
- a phytosphingosine + ATP → a phytosphingosine 1-phosphate + ADP + H+ in the cytosol. RXN-20648, encoded by (Ecto_sp6_S_contig6_14612_1) or (Ecto_sp6_S_contig11_1234_1).
- 2-hydroxy-dADP + H2O → 2-hydroxy-dAMP + phosphate + H+ in the cytosol. RXN-20669, encoded by (Ecto_sp6_S_contig16_4540_1) or (Ecto_sp6_S_contig21_6442_1 and Ecto_sp6_S_contig89_17908_1).
- a reduced glutaredoxin + an organic hydroperoxide → an oxidized glutaredoxin + H2O + an alcohol in the cytosol. RXN-20687, encoded by (Ecto_sp6_S_contig7_16051_1) or (Ecto_sp6_S_contig39_11175_1) or (Ecto_sp6_S_contig22_6839_1) or (Ecto_sp6_S_contig7_15897_1) or (Ecto_sp6_S_contig65_15380_1) or (Ecto_sp6_S_contig70_16189_1) or (Ecto_sp6_S_contig48_12950_1) or (Ecto_sp6_S_contig35_10306_1) or (Ecto_sp6_S_contig134_3211_1) or (Ecto_sp6_S_contig1_220_1) or (Ecto_sp6_S_contig9_18250_1) or (Ecto_sp6_S_contig7_16140_1) or (Ecto_sp6_S_contig48_12926_1) or (Ecto_sp6_S_contig35_10306_1 and Ecto_sp6_S_contig65_15380_1) or (Ecto_sp6_S_contig35_10306_1 and Ecto_sp6_S_contig48_12950_1 and Ecto_sp6_S_contig65_15380_1).
- a [lipoyl-carrier protein]-N6-[(R)-dihydrolipoyl]-L-lysine + an organic hydroperoxide → an alcohol + a [lipoyl-carrier protein]-N6-[(R)-lipoyl]-L-lysine + H2O in the cytosol. RXN-20690, encoded by (Ecto_sp6_S_contig70_16189_1) or (Ecto_sp6_S_contig7_15897_1) or (Ecto_sp6_S_contig134_3211_1) or (Ecto_sp6_S_contig7_16051_1) or (Ecto_sp6_S_contig22_6839_1) or (Ecto_sp6_S_contig35_10306_1 and Ecto_sp6_S_contig65_15380_1) or (Ecto_sp6_S_contig65_15380_1) or (Ecto_sp6_S_contig48_12950_1) or (Ecto_sp6_S_contig35_10306_1) or (Ecto_sp6_S_contig1_220_1) or (Ecto_sp6_S_contig39_11175_1) or (Ecto_sp6_S_contig9_18250_1) or (Ecto_sp6_S_contig7_16140_1) or (Ecto_sp6_S_contig48_12926_1) or (Ecto_sp6_S_contig35_10306_1 and Ecto_sp6_S_contig48_12950_1 and Ecto_sp6_S_contig65_15380_1).
- 4-nitrophenyl butanoate + H2O → 4-nitrophenol + butanoate + 2 H+ in the cytosol. arylesterase, encoded by (Ecto_sp6_S_contig306_9341_1 and Ecto_sp6_S_contig31_9516_1) or (Ecto_sp6_S_contig31_9515_1).
- 4-nitrophenyl palmitate + H2O → 4-nitrophenol + palmitate + 2 H+ in the cytosol. arylesterase, encoded by (Ecto_sp6_S_contig306_9341_1 and Ecto_sp6_S_contig31_9516_1) or (Ecto_sp6_S_contig31_9515_1).
- phenyl acetate + H2O → phenol + acetate + H+ in the cytosol. arylesterase, encoded by (Ecto_sp6_S_contig306_9341_1 and Ecto_sp6_S_contig31_9516_1) or (Ecto_sp6_S_contig31_9515_1).
- 2 a siderophore-bound Fe(III) + NADH + H+ → 2 a siderophore + NAD+ + 2 Fe2+ in the cytosol. RXN-20768, encoded by (Ecto_sp6_S_contig6_14835_1) or (Ecto_sp6_S_contig6_14817_1 and Ecto_sp6_S_contig133_3191_1 and Ecto_sp6_S_contig133_3014_1) or (Ecto_sp6_S_contig63_15246_1) or (Ecto_sp6_S_contig37_10762_1 and Ecto_sp6_S_contig37_10763_1 and Ecto_sp6_S_contig37_10764_1) or (Ecto_sp6_S_contig133_3191_1 and Ecto_sp6_S_contig133_3014_1) or (Ecto_sp6_S_contig63_15248_1) or (Ecto_sp6_S_contig2_5901_1) or (Ecto_sp6_S_contig63_15247_1) or (Ecto_sp6_S_contig382_10998_1) or (Ecto_sp6_S_contig160_4641_1) or (Ecto_sp6_S_contig6_14817_1) or (Ecto_sp6_S_contig37_10764_1) or (Ecto_sp6_S_contig382_10998_1 and Ecto_sp6_S_contig160_4641_1) or (Ecto_sp6_S_contig37_10762_1) or (Ecto_sp6_S_contig37_10763_1 and Ecto_sp6_S_contig37_10764_1).
- ATP [cytosol] + an oligomycin [cytosol] + H2O [cytosol] → ADP [cytosol] + phosphate [cytosol] + an oligomycin [extracellular]. RXN-20868, encoded by (Ecto_sp6_S_contig35_10304_1) or (Ecto_sp6_S_contig3_9035_1) or (Ecto_sp6_S_contig152_4230_1) or (Ecto_sp6_S_contig11_1367_1) or (Ecto_sp6_S_contig152_4227_1 and Ecto_sp6_S_contig203_6392_1).
- a (2E,4E)-2,4-dienoyl-CoA + NADPH + H+ → a (2E)-2-enoyl-CoA + NADP+ in the cytosol. 2,4-dienoyl-CoA reductase (NADPH), encoded by (Ecto_sp6_S_contig134_3219_1) or (Ecto_sp6_S_contig21_6532_1) or (Ecto_sp6_S_contig343_10259_1 and Ecto_sp6_S_contig343_10258_1 and Ecto_sp6_S_contig58_14384_1) or (Ecto_sp6_S_contig58_14384_1).
- a (2E,4Z)-2,4-dienoyl-CoA + NADPH + H+ → a (2E)-2-enoyl-CoA + NADP+ in the cytosol. RXN-20995, encoded by (Ecto_sp6_S_contig134_3219_1) or (Ecto_sp6_S_contig21_6532_1) or (Ecto_sp6_S_contig343_10259_1 and Ecto_sp6_S_contig343_10258_1 and Ecto_sp6_S_contig58_14384_1) or (Ecto_sp6_S_contig58_14384_1).
- prostaglandin H2 + NADPH + H+ → prostaglandin F2α + NADP+ in the cytosol. RXN-21136, encoded by Ecto_sp6_S_contig62_15109_1.
- bleomycin B2 + H2O → deamido-bleomycin B2 + ammonium in the cytosol. RXN-21219, encoded by Ecto_sp6_S_contig63_15179_1.
- bleomycin A2 + H2O → deamido-bleomycin A2 + ammonium in the cytosol. RXN-21220, encoded by Ecto_sp6_S_contig63_15179_1.
- glycolyl-CoA + L-carnitine ⇌ O-glycolyl-L-carnitine + coenzyme A in the cytosol. RXN-21226, encoded by (Ecto_sp6_S_contig125_2410_1) or (Ecto_sp6_S_contig11_1443_1) or (Ecto_sp6_S_contig29_8607_1).
- a 6,7-dihydropteridine → a 7,8-dihydropteridine in the cytosol. RXN-21230, no gene assigned.
- a purine base lesion in DNA + H2O → a [DNA]-nucleotide-3'-phosphate + a 5'-phospho-[DNA] + 4-oxo-2-pentenal + a modified nucleobase in the cytosol. RXN-21266, encoded by (Ecto_sp6_S_contig2_5959_1) or (Ecto_sp6_S_contig27_8164_1) or (Ecto_sp6_S_contig21_6651_1) or (Ecto_sp6_S_contig4_11471_1).
- chlorophyllide a2 + 2 dioxygen + 2 NADPH + 2 H+ → chlorophyllide b2 + 3 H2O + 2 NADP+ in the cytosol. RXN-21287, encoded by (Ecto_sp6_S_contig5_13213_1) or (Ecto_sp6_S_contig16_4564_1 and Ecto_sp6_S_contig16_4565_1 and Ecto_sp6_S_contig16_4566_1) or (Ecto_sp6_S_contig7_15885_1) or (Ecto_sp6_S_contig9_18172_1) or (Ecto_sp6_S_contig93_18485_1 and Ecto_sp6_S_contig252_7824_1).
- menaquinone-9 [cytosol] + 5 H+ [cytosol] + NADH [cytosol] → 4 H+ [extracellular] + menaquinol-9 [cytosol] + NAD+ [cytosol]. RXN-21415, encoded by (Ecto_sp6_S_contig27_8144_1) or (Ecto_sp6_S_contig7_16145_1) or (Ecto_sp6_S_contig2_5982_1) or (Ecto_sp6_S_contig21_6575_1) or (Ecto_sp6_S_contig81_17354_1 and Ecto_sp6_S_contig81_17353_1) or (Ecto_sp6_S_contig8_16985_1) or (Ecto_sp6_S_contig328_9838_1) or (Ecto_sp6_S_contig35_10482_1) or (Ecto_sp6_S_contig40_11714_1) or (Ecto_sp6_S_contig328_9835_1) or (Ecto_sp6_S_contig41_11965_1) or (Ecto_sp6_S_contig51_13545_1) or (Ecto_sp6_S_contig52_13695_1) or (Ecto_sp6_S_contig28_8480_1) or (Ecto_sp6_S_contig38_10933_1) or (Ecto_sp6_S_contig7_15854_1) or (Ecto_sp6_S_contig81_17354_1) or (Ecto_sp6_S_contig2_5957_1) or (Ecto_sp6_S_contig24_7415_1) or (Ecto_sp6_S_contig2_5789_1) or (Ecto_sp6_S_contig75_16633_1) or (Ecto_sp6_S_contig26_8003_1) or (Ecto_sp6_S_contig328_9839_1) or (Ecto_sp6_S_contig34_10163_1) or (Ecto_sp6_S_contig1_4_1) or (Ecto_sp6_S_contig62_15070_1) or (Ecto_sp6_S_contig323_9820_1) or (Ecto_sp6_S_contig2_6084_1 and Ecto_sp6_S_contig328_9839_1) or (Ecto_sp6_S_contig81_17353_1) or (Ecto_sp6_S_contig2_6082_1) or (Ecto_sp6_S_contig10_434_1) or (Ecto_sp6_S_contig323_9813_1 and Ecto_sp6_S_contig328_9836_1) or (Ecto_sp6_S_contig42_12146_1).
- glutaramate + H2O → glutarate + ammonium in the cytosol. RXN-21417, encoded by (Ecto_sp6_S_contig16_4468_1) or (Ecto_sp6_S_contig55_14102_1) or (Ecto_sp6_S_contig76_16750_1) or (Ecto_sp6_S_contig46_12611_1).
- N-acetyl-β-D-glucosaminyl-(1 → 4)-N-acetyl-β-D-muramate + H2O → N-acetyl-β-D-glucosamine + N-acetyl-D-muramate in the cytosol. RXN-21432, encoded by Ecto_sp6_S_contig41_11913_1.
- menaquinone-9 + NADH + H+ → menaquinol-9 + NAD+ in the cytosol. RXN-21546, encoded by (Ecto_sp6_S_contig61_14935_1) or (Ecto_sp6_S_contig41_11965_1) or (Ecto_sp6_S_contig2_5789_1) or (Ecto_sp6_S_contig7_16145_1).
- a 5'-phospho-[polynucleotide] + H2O → a polynucleotide + phosphate in the cytosol. RXN-21861, encoded by Ecto_sp6_S_contig23_7215_1.
- angiotensin-2 + H2O → angiotensin-3 + L-aspartate in the cytosol. RXN-21987, encoded by (Ecto_sp6_S_contig89_17948_1) or (Ecto_sp6_S_contig48_12900_1).
- 2-[(2'-methylsulfanyl)ethyl]malate → 3-[(2'-methylsulfanyl)ethyl]malate in the cytosol. 2-(2'-methylthio)ethylmalate hydroxymutase, encoded by Ecto_sp6_S_contig116_1752_1.
- Nω-phosphocreatine → creatinine + phosphate in the cytosol. rxn05129, no gene assigned.
- Nω-phosphocreatine → creatinine phosphate + H2O in the cytosol. RXN-22062, no gene assigned.
- creatinine phosphate + H2O → creatinine + phosphate in the cytosol. RXN-22063, no gene assigned.
- GDP-α-D-glucose + α-D-mannose 1-phosphate → α-D-glucopyranose 1-phosphate + GDP-α-D-mannose in the cytosol. RXN-22065, encoded by (Ecto_sp6_S_contig10_415_1 and Ecto_sp6_S_contig10_414_1 and Ecto_sp6_S_contig72_16421_1) or (Ecto_sp6_S_contig10_415_1 and Ecto_sp6_S_contig72_16421_1).
- arachidonoyl-CoA + L-carnitine → O-arachidonyl-L-carnitine + coenzyme A in the cytosol. RXN-22185, encoded by (Ecto_sp6_S_contig14_3447_1) or (Ecto_sp6_S_contig74_16560_1) or (Ecto_sp6_S_contig23_7200_1).
- hydrosulfide ⇌ S2- + H+ in the cytosol. RXN-22287, no gene assigned.
- arsenite ⇌ arsenite2- + H+ in the cytosol. RXN-22316, no gene assigned.
- arsenite2- ⇌ arsenite3- + H+ in the cytosol. RXN-22317, no gene assigned.
- antimonous acid ⇌ antimonite + 3 H+ in the cytosol. RXN-22328, no gene assigned.
- methylarsonic acid ⇌ methylarsonate + H+ in the cytosol. RXN-22348, no gene assigned.
- dimethylarsinic acid ⇌ cacodylate + H+ in the cytosol. RXN-22349, no gene assigned.
- ATP [cytosol] + a penicillin [cytosol] + H2O [cytosol] → ADP [cytosol] + a penicillin [extracellular] + phosphate [cytosol] + H+ [cytosol]. RXN-22383, encoded by (Ecto_sp6_S_contig152_4227_1 and Ecto_sp6_S_contig203_6392_1) or (Ecto_sp6_S_contig152_4230_1) or (Ecto_sp6_S_contig11_1367_1) or (Ecto_sp6_S_contig35_10304_1) or (Ecto_sp6_S_contig3_9035_1).
- ATP [cytosol] + a macrolide antibiotic [cytosol] + H2O [cytosol] → ADP [cytosol] + a macrolide antibiotic [extracellular] + phosphate [cytosol] + H+ [cytosol]. RXN-22384, encoded by (Ecto_sp6_S_contig152_4230_1) or (Ecto_sp6_S_contig11_1367_1) or (Ecto_sp6_S_contig35_10304_1) or (Ecto_sp6_S_contig3_9035_1) or (Ecto_sp6_S_contig152_4227_1 and Ecto_sp6_S_contig203_6392_1).
- dihydrogen phosphate ⇌ phosphate + H+ in the cytosol. RXN-22388, no gene assigned.
- ATP [cytosol] + antimonous acid [cytosol] + H2O [cytosol] → ADP [cytosol] + phosphate [cytosol] + antimonous acid [extracellular] + H+ [cytosol]. ATPase-coupled arsenite transmembrane transporter, encoded by (Ecto_sp6_S_contig31_9551_1) or (Ecto_sp6_S_contig309_9353_1) or (Ecto_sp6_S_contig25_7633_1) or (Ecto_sp6_S_contig120_2212_1) or (Ecto_sp6_S_contig269_8098_1 and Ecto_sp6_S_contig25_7633_1).
- (2S)-2-amino-4-pentenoate + H2O + dioxygen → 2-oxopent-4-enoate + ammonium + hydrogen peroxide in the cytosol. RXN-22500, encoded by Ecto_sp6_S_contig6_14709_1.
- hydroxyacetone + NADPH + H+ → (S)-propane-1,2-diol + NADP+ in the cytosol. RXN-22516, encoded by Ecto_sp6_S_contig5_13235_1.
- a peptidoglycan + H2O → a peptidoglycan with N-acetyl-β-D-glucosamine at the reducing end + a peptidoglycan with N-acetylmuramoyl-pentapeptide at the non-reducing end in the cytosol. RXN-22591, encoded by Ecto_sp6_S_contig41_11913_1.
- UDP-N-acetyl-α-D-muramoyl-L-alanyl-γ-D-glutamyl-meso-2,6-diaminopimeloyl-D-alanyl-D-lactate + di-trans,octa-cis-undecaprenyl phosphate → Und-PP-Mur2Ac-L-Ala-γ-D-Glu-DAP-D-Ala-D-Lac + UMP in the cytosol. RXN-22610, encoded by Ecto_sp6_S_contig37_10735_1.
- a peptidoglycan (L. plantarum) + H2O → a peptidoglycan with N-acetyl-β-D-glucosamine at the reducing end (L. plantarum) + a peptidoglycan with N-acetylmuramoyl-pentadepsipeptide at the non-reducing end (L. plantarum) in the cytosol. RXN-22612, encoded by Ecto_sp6_S_contig41_11913_1.
- a (2E)-unsaturated fatty acid + a soluble [acyl-carrier protein] + ATP → diphosphate + a (2E)-unsaturated fatty acyl-[acp] + AMP in the cytosol. medium-chain fatty acid-CoA ligase, encoded by Ecto_sp6_S_contig46_12697_1.
- a (3R)-3-isocyanyl-fatty acid + a soluble [acyl-carrier protein] + ATP → a (3R)-3-isocyanyl-fatty acyl-[acp] + AMP + diphosphate in the cytosol. medium-chain fatty acid-CoA ligase, encoded by Ecto_sp6_S_contig46_12697_1.
- folate + NADPH + H+ → 7,8-dihydrofolate monoglutamate + NADP+ in the cytosol. Dihydrofolate:NADP+ oxidoreductase, encoded by (Ecto_sp6_S_contig12_2193_1) or (Ecto_sp6_S_contig11_1430_1) or (Ecto_sp6_S_contig66_15553_1).
- 7,8-dihydrofolate monoglutamate + NADPH + H+ → 5,6,7,8-tetrahydrofolate + NADP+ in the cytosol. 5,6,7,8-Tetrahydrofolate:NADP+ oxidoreductase, encoded by (Ecto_sp6_S_contig11_1430_1) or (Ecto_sp6_S_contig12_2193_1) or (Ecto_sp6_S_contig66_15553_1).
- D-erythrose 4-phosphate ⇌ D-threose 4-phosphate in the cytosol. RXN-22715, encoded by (Ecto_sp6_S_contig137_3301_1) or (Ecto_sp6_S_contig3_9110_1).
- prenyl phosphate + ATP → prenyl diphosphate + ADP in the cytosol. RXN-22773, encoded by Ecto_sp6_S_contig3_9090_1.
- 6-deoxo-28-norcathasterone + dioxygen + a reduced [NADPH-hemoprotein reductase] → H2O + 6-deoxo-28-norteasterone + an oxidized [NADPH-hemoprotein reductase] in the cytosol. RXN-22860, encoded by Ecto_sp6_S_contig76_16722_1.
- 28-norcathasterone + dioxygen + a reduced [NADPH-hemoprotein reductase] → an oxidized [NADPH-hemoprotein reductase] + 28-norteasterone + H2O in the cytosol. RXN-22865, encoded by Ecto_sp6_S_contig76_16722_1.
- β-D-glucosyl-N-hexadecanoylsphingosine + H2O → N-hexadecanoylsphingosine + D-glucopyranose in the cytosol. RXN-22895, encoded by Ecto_sp6_S_contig134_3218_1.
- β-D-glucosyl-(1↔1')-N-hexadecanoylsphinganine + H2O → N-(hexadecanoyl)-sphinganine + Galactose in the cytosol. RXN-22897, encoded by Ecto_sp6_S_contig134_3218_1.
- S-adenosyl-L-methionine + a pseudouridine in rRNA → S-adenosyl-L-homocysteine + an N1-methyl-pseudouridine in rRNA + H+ in the cytosol. RXN-22909, encoded by Ecto_sp6_S_contig50_13482_1.
- 2-dehydropantoate + NADH + H+ → (S)-pantoate + NAD+ in the cytosol. RXN-22913, encoded by (Ecto_sp6_S_contig178_5120_1) or (Ecto_sp6_S_contig41_11873_1) or (Ecto_sp6_S_contig45_12525_1 and Ecto_sp6_S_contig45_12526_1) or (Ecto_sp6_S_contig2_6044_1) or (Ecto_sp6_S_contig2_6043_1).
- S-geranylgeranyl-L-cysteine + dioxygen + H2O → geranylgeranal + L-cysteine + hydrogen peroxide in the cytosol. RXN-22920, encoded by Ecto_sp6_S_contig12_1955_1.
- geranylgeranyl diphosphate + a protein that ends with a CaaL sequence → a geranylgeranylated protein that ends with a CaaL sequence + diphosphate in the cytosol. GGTase-I, encoded by (Ecto_sp6_S_contig2_5965_1) or (Ecto_sp6_S_contig78_16862_1) or (Ecto_sp6_S_contig3_9071_1) or (Ecto_sp6_S_contig52_13734_1).
- UDP-α-D-glucose + NADPH + H+ → UDP-β-L-rhamnose + NADP+ + H2O in the cytosol. UDP-L-rhamnose synthase, encoded by (Ecto_sp6_S_contig6_14623_1) or (Ecto_sp6_S_contig11_1310_1).
- 2 a reduced ferredoxin [iron-sulfur] cluster + pheophorbide a + 2 H+ + dioxygen → red chlorophyll catabolite + 2 an oxidized ferredoxin [iron-sulfur] cluster in the cytosol. pheophorbide-a,NADPH:oxygen oxidoreductase (biladiene-forming), encoded by (Ecto_sp6_S_contig31_9403_1 and Ecto_sp6_S_contig7_15885_1) or (Ecto_sp6_S_contig16_4564_1 and Ecto_sp6_S_contig5_13213_1 and Ecto_sp6_S_contig16_4565_1 and Ecto_sp6_S_contig16_4566_1) or (Ecto_sp6_S_contig7_15885_1) or (Ecto_sp6_S_contig5_13213_1) or (Ecto_sp6_S_contig16_4564_1 and Ecto_sp6_S_contig16_4565_1 and Ecto_sp6_S_contig16_4566_1) or (Ecto_sp6_S_contig16_4564_1 and Ecto_sp6_S_contig16_4565_1) or (Ecto_sp6_S_contig16_4566_1) or (Ecto_sp6_S_contig31_9403_1) or (Ecto_sp6_S_contig16_4565_1) or (Ecto_sp6_S_contig16_4564_1).
- 4a-hydroxy-L-erythro-5,6,7,8-tetrahydrobiopterin → (6R)-L-erythro-6,7-dihydrobiopterin + H2O in the cytosol. (6R)-6-(L-erythro-1,2-dihydroxypropyl)-5,6,7,8-tetrahydro-4a-hydroxypterin hydro-lyase [(6R)-6-(L-erythro-1,2-dihydroxypropyl)-7,8-dihydro-6H-pterin-forming], encoded by (Ecto_sp6_S_contig12_1968_1) or (Ecto_sp6_S_contig53_13884_1) or (Ecto_sp6_S_contig39_11190_1) or (Ecto_sp6_S_contig55_14060_1) or (Ecto_sp6_S_contig78_16814_1).
- (6R)-L-erythro-6,7-dihydrobiopterin → L-erythro-7,8-dihydrobiopterin in the cytosol. RXN-21000, no gene assigned.
- S-(2-hydroxyacyl)glutathione + H2O → glutathione + a 2-hydroxy carboxylate + H+ in the cytosol. RXN-7919, encoded by (Ecto_sp6_S_contig18_5231_1) or (Ecto_sp6_S_contig96_18640_1) or (Ecto_sp6_S_contig39_11147_1 and Ecto_sp6_S_contig304_9323_1).
- O-phosphoethanolamine + H2O → ethanolamine + phosphate in the cytosol. Phosphoethanolamine phosphohydrolase, encoded by Ecto_sp6_S_contig2_5746_1.
- a 9-cis-epoxycarotenoid + dioxygen → 2-cis,4-trans-xanthoxin + a 12'-apo-carotenal in the cytosol. 9-cis-epoxycarotenoid dioxygenase, encoded by (Ecto_sp6_S_contig16_4562_1) or (Ecto_sp6_S_contig16_4563_1) or (Ecto_sp6_S_contig63_15167_1) or (Ecto_sp6_S_contig16_4563_1 and Ecto_sp6_S_contig16_4562_1) or (Ecto_sp6_S_contig63_15167_1 and Ecto_sp6_S_contig16_4563_1 and Ecto_sp6_S_contig16_4562_1).
- 9-cis-violaxanthin + dioxygen → 2-cis,4-trans-xanthoxin + (3S,5R,6S)-5,6-epoxy-3-hydroxy-5,6-dihydro-12'-apo-β-caroten-12'-al in the cytosol. 9-cis-epoxycarotenoid dioxygenase, encoded by (Ecto_sp6_S_contig16_4562_1) or (Ecto_sp6_S_contig16_4563_1) or (Ecto_sp6_S_contig63_15167_1) or (Ecto_sp6_S_contig16_4563_1 and Ecto_sp6_S_contig16_4562_1) or (Ecto_sp6_S_contig63_15167_1 and Ecto_sp6_S_contig16_4563_1 and Ecto_sp6_S_contig16_4562_1).
- histidinol + 2 NAD+ + H2O → L-histidine + 2 NADH + 3 H+ in the cytosol. L-Histidinol:NAD+ oxidoreductase, encoded by (Ecto_sp6_S_contig62_15074_1) or (Ecto_sp6_S_contig83_17502_1).
- all-trans neurosporene → β-zeacarotene in the cytosol. rxn11625, encoded by Ecto_sp6_S_contig35_10401_1.
- β-zeacarotene → 7,8-dihydro-β-carotene in the cytosol. rxn07646, encoded by Ecto_sp6_S_contig35_10401_1.
- all-trans neurosporene → α-zeacarotene in the cytosol. rxn04769, encoded by Ecto_sp6_S_contig35_10401_1.
- D-alanine + H2O + dioxygen → pyruvate + ammonium + hydrogen peroxide in the cytosol. D-alanine:oxygen oxidoreductase (deaminating), encoded by Ecto_sp6_S_contig45_12428_1.
- sarcosine + H2O + dioxygen → glyoxylate + methylamine + hydrogen peroxide in the cytosol. sarcosine:oxygen oxidoreductase (deaminating), encoded by Ecto_sp6_S_contig45_12428_1.
- N-ethylglycine + H2O + dioxygen + H+ → glyoxylate + ethylamine + hydrogen peroxide in the cytosol. N-ethylglycine:oxygen oxidoreductase (deaminating), encoded by Ecto_sp6_S_contig45_12428_1.
- (6R)-6-pyruvoyl-5,6,7,8-tetrahydropterin + 2 NADPH + 2 H+ → (6R)-L-erythro-5,6,7,8-tetrahydrobiopterin + 2 NADP+ in the cytosol. rxn11742, encoded by Ecto_sp6_S_contig61_14917_1.
- an α-limit dextrin ⇌ a α-limit dextrin with short branches in the cytosol. (1->4)-alpha-D-glucan:(1->4)-alpha-D-glucan 4-alpha-D-glycosyltransferase, encoded by Ecto_sp6_S_contig6_14720_1.
- a α-limit dextrin with short branches + H2O → a debranched α-limit dextrin + D-glucopyranose in the cytosol. amylo-1,6-glucosidase, encoded by Ecto_sp6_S_contig6_14720_1.
- arachidoyl-CoA + dodecan-1-ol ⇌ dodecyl icosanoate + coenzyme A in the cytosol. 1-dodecanol-O-arachinoyltransferase, encoded by (Ecto_sp6_S_contig132_2989_1) or (Ecto_sp6_S_contig250_7799_1) or (Ecto_sp6_S_contig66_15510_1) or (Ecto_sp6_S_contig250_7799_1 and Ecto_sp6_S_contig261_8063_1 and Ecto_sp6_S_contig132_2989_1) or (Ecto_sp6_S_contig44_12411_1 and Ecto_sp6_S_contig44_12410_1).
- a 4-isopropenyl-7-methyloxepan-2-one + H2O → a 6-hydroxy-3-isopropenylheptanoate + H+ in the cytosol. MLH, encoded by Ecto_sp6_S_contig19_5499_1.
- a 6-isopropenyl-3-methyloxepan-2-one + H2O → a 6-hydroxy-5-isopropenyl-2-methylhexanoate + H+ in the cytosol. RXN-9443, encoded by Ecto_sp6_S_contig19_5499_1.
- a primary amine + H2O + dioxygen + H+ → an aldehyde + ammonium + hydrogen peroxide in the cytosol. CAO (ambiguous), encoded by (Ecto_sp6_S_contig10_508_1) or (Ecto_sp6_S_contig4_11509_1) or (Ecto_sp6_S_contig44_12373_1) or (Ecto_sp6_S_contig96_18633_1) or (Ecto_sp6_S_contig10_509_1) or (Ecto_sp6_S_contig41_11904_1) or (Ecto_sp6_S_contig10_508_1 and Ecto_sp6_S_contig10_509_1).
- CDP-choline + H2O → CMP + phosphocholine + 2 H+ in the cytosol. ADPRibase-Mn, encoded by Ecto_sp6_S_contig10_554_1.
- 3-hydroxy-cis,cis-muconate ⇌ 2-maleylacetate in the cytosol. rxn02746, no gene assigned.
- a 7-isopropyl-4-methyloxepan-2-one + H2O → a 6-hydroxy-3,7-dimethyloctanoate + H+ in the cytosol. MLH, encoded by Ecto_sp6_S_contig19_5499_1.
- H+ + an adenosine34 in [tRNAArg2] + H2O → an inosine34 in [tRNAArg2] + ammonium in the cytosol. RXN0-1081, encoded by (Ecto_sp6_S_contig43_12224_1) or (Ecto_sp6_S_contig70_16221_1).
- [glycine cleavage system lipoyl-carrier protein]-L-lysine + ATP + (R)-lipoate → AMP + diphosphate + a [glycine-cleavage complex H protein] N6-[(R)-lipoyl]-L-lysine + H+ in the cytosol. lipoate--GcvH protein ligase, encoded by (Ecto_sp6_S_contig75_16584_1) or (Ecto_sp6_S_contig396_11204_1 and Ecto_sp6_S_contig167_4738_1 and Ecto_sp6_S_contig184_5333_1 and Ecto_sp6_S_contig79_16936_1) or (Ecto_sp6_S_contig19_5591_1) or (Ecto_sp6_S_contig31_9482_1) or (Ecto_sp6_S_contig10_536_1 and Ecto_sp6_S_contig10_537_1) or (Ecto_sp6_S_contig69_15818_1).
- a uridine in tRNA + NADPH + H+ → a 5,6-dihydrouridine in tRNA + NADP+ in the cytosol. dihydrouridine synthase, encoded by (Ecto_sp6_S_contig10_598_1) or (Ecto_sp6_S_contig33_9909_1) or (Ecto_sp6_S_contig143_3764_1) or (Ecto_sp6_S_contig63_15213_1) or (Ecto_sp6_S_contig131_2967_1) or (Ecto_sp6_S_contig61_14918_1) or (Ecto_sp6_S_contig131_2966_1) or (Ecto_sp6_S_contig61_14919_1).
- ADP-D-ribose + H2O → AMP + D-ribofuranose 5-phosphate + 2 H+ in the cytosol. ADP-ribose diphosphatase, encoded by (Ecto_sp6_S_contig21_6442_1 and Ecto_sp6_S_contig89_17908_1) or (Ecto_sp6_S_contig10_554_1) or (Ecto_sp6_S_contig112_1554_1) or (Ecto_sp6_S_contig8_17022_1) or (Ecto_sp6_S_contig89_17908_1) or (Ecto_sp6_S_contig37_10718_1) or (Ecto_sp6_S_contig4_11361_1) or (Ecto_sp6_S_contig93_18444_1 and Ecto_sp6_S_contig93_18443_1 and Ecto_sp6_S_contig19_5520_1).
- a double stranded DNA + H2O → a 5'-phosphooligonucleotide in the cytosol. E. coli exonuclease V, encoded by Ecto_sp6_S_contig133_3144_1.
- DNA with adenine:7,8-dihydro-8-oxoguanine mismatch + H2O → a DNA containing an apurinic/apyrimidinic site + adenine in the cytosol. purine-specific mismatch base pair DNA N-glycosylase, encoded by (Ecto_sp6_S_contig34_10223_1) or (Ecto_sp6_S_contig46_12593_1) or (Ecto_sp6_S_contig21_6651_1).
- H+ + hydroxypyruvate + NADPH → D-glycerate + NADP+ in the cytosol. hydroxypyruvate reductase (NADP+), encoded by (Ecto_sp6_S_contig14_3563_1 and Ecto_sp6_S_contig14_3564_1) or (Ecto_sp6_S_contig151_4214_1) or (Ecto_sp6_S_contig32_9799_1) or (Ecto_sp6_S_contig14_3563_1) or (Ecto_sp6_S_contig14_3564_1).
- H2O + ATP + a supercoiled duplex DNA → ADP + phosphate + 2 a single stranded DNA in the cytosol. RXN0-4261, encoded by (Ecto_sp6_S_contig65_15458_1 and Ecto_sp6_S_contig4_11616_1) or (Ecto_sp6_S_contig112_1527_1) or (Ecto_sp6_S_contig29_8572_1) or (Ecto_sp6_S_contig1_377_1) or (Ecto_sp6_S_contig199_5680_1 and Ecto_sp6_S_contig85_17709_1) or (Ecto_sp6_S_contig1_354_1) or (Ecto_sp6_S_contig31_9377_1) or (Ecto_sp6_S_contig28_8488_1) or (Ecto_sp6_S_contig4_11562_1) or (Ecto_sp6_S_contig42_12092_1) or (Ecto_sp6_S_contig10_478_1) or (Ecto_sp6_S_contig25_7613_1) or (Ecto_sp6_S_contig62_15115_1) or (Ecto_sp6_S_contig18_5223_1 and Ecto_sp6_S_contig18_5222_1) or (Ecto_sp6_S_contig45_12442_1) or (Ecto_sp6_S_contig4_11534_1) or (Ecto_sp6_S_contig8_17147_1) or (Ecto_sp6_S_contig1_31_1) or (Ecto_sp6_S_contig16_4516_1) or (Ecto_sp6_S_contig6_14618_1) or (Ecto_sp6_S_contig42_12104_1) or (Ecto_sp6_S_contig42_12115_1) or (Ecto_sp6_S_contig1_37_1) or (Ecto_sp6_S_contig89_17976_1) or (Ecto_sp6_S_contig57_14256_1) or (Ecto_sp6_S_contig9_18266_1) or (Ecto_sp6_S_contig44_12361_1) or (Ecto_sp6_S_contig43_12196_1) or (Ecto_sp6_S_contig20_6109_1) or (Ecto_sp6_S_contig10_556_1) or (Ecto_sp6_S_contig33_10017_1) or (Ecto_sp6_S_contig12_1992_1) or (Ecto_sp6_S_contig22_6877_1) or (Ecto_sp6_S_contig296_8737_1 and Ecto_sp6_S_contig63_15227_1) or (Ecto_sp6_S_contig55_14162_1) or (Ecto_sp6_S_contig19_5518_1) or (Ecto_sp6_S_contig249_7578_1) or (Ecto_sp6_S_contig179_5143_1) or (Ecto_sp6_S_contig303_9321_1) or (Ecto_sp6_S_contig33_10018_1) or (Ecto_sp6_S_contig18_5222_1) or (Ecto_sp6_S_contig65_15423_1) or (Ecto_sp6_S_contig5_13374_1) or (Ecto_sp6_S_contig269_8093_1 and Ecto_sp6_S_contig25_7614_1) or (Ecto_sp6_S_contig90_18327_1) or (Ecto_sp6_S_contig6_14619_1) or (Ecto_sp6_S_contig42_12103_1) or (Ecto_sp6_S_contig48_12945_1) or (Ecto_sp6_S_contig205_6413_1 and Ecto_sp6_S_contig19_5394_1) or (Ecto_sp6_S_contig1_376_1 and Ecto_sp6_S_contig1_377_1) or (Ecto_sp6_S_contig156_4307_1) or (Ecto_sp6_S_contig10_667_1) or (Ecto_sp6_S_contig47_12737_1) or (Ecto_sp6_S_contig6_14826_1) or (Ecto_sp6_S_contig48_12909_1) or (Ecto_sp6_S_contig83_17483_1) or (Ecto_sp6_S_contig39_11090_1) or (Ecto_sp6_S_contig16_4508_1) or (Ecto_sp6_S_contig18_5290_1) or (Ecto_sp6_S_contig18_5173_1) or (Ecto_sp6_S_contig75_16571_1) or (Ecto_sp6_S_contig10_602_1) or (Ecto_sp6_S_contig25_7613_1 and Ecto_sp6_S_contig114_1668_1).
- NADH + H2O → AMP + reduced β-nicotinamide D-ribonucleotide + 2 H+ in the cytosol. NADH pyrophosphatase, encoded by (Ecto_sp6_S_contig8_17022_1) or (Ecto_sp6_S_contig36_10563_1) or (Ecto_sp6_S_contig128_2562_1).
- an aminopeptidase substrate + H2O → a peptide + a proteinogenic amino acid + 2 H+ in the cytosol. aminopeptidase, encoded by (Ecto_sp6_S_contig3_8876_1) or (Ecto_sp6_S_contig14_3663_1) or (Ecto_sp6_S_contig61_14919_1) or (Ecto_sp6_S_contig4_11535_1) or (Ecto_sp6_S_contig75_16625_1) or (Ecto_sp6_S_contig87_17789_1) or (Ecto_sp6_S_contig11_1357_1 and Ecto_sp6_S_contig11_1356_1) or (Ecto_sp6_S_contig98_18744_1) or (Ecto_sp6_S_contig35_10478_1) or (Ecto_sp6_S_contig6_14655_1) or (Ecto_sp6_S_contig35_10437_1) or (Ecto_sp6_S_contig11_1356_1) or (Ecto_sp6_S_contig121_2305_1 and Ecto_sp6_S_contig128_2583_1) or (Ecto_sp6_S_contig4_11231_1) or (Ecto_sp6_S_contig63_15179_1) or (Ecto_sp6_S_contig11_1357_1) or (Ecto_sp6_S_contig89_17948_1).
- N-ethylmaleimide + NADPH + H+ → N-ethylsuccinimide + NADP+ in the cytosol. RXN0-5101, encoded by Ecto_sp6_S_contig70_16207_1.
- Zn2+ [cytosol] + ATP [cytosol] + H2O [cytosol] → Zn2+ [extracellular] + ADP [cytosol] + phosphate [cytosol] + H+ [cytosol]. Zinc (Zn+2) ABC transporter, encoded by Ecto_sp6_S_contig2_6054_1 and Ecto_sp6_S_contig64_15324_1.
- DL-allothreonine → acetaldehyde + glycine in the cytosol. RXN0-5234, encoded by (Ecto_sp6_S_contig31_9478_1) or (Ecto_sp6_S_contig51_13562_1) or (Ecto_sp6_S_contig115_1691_1).
- ubiquinone-6 + NADH + H+ → ubiquinol-6 + NAD+ in the cytosol. NADH dehydrogenase, mitochondrial, encoded by (Ecto_sp6_S_contig2_5789_1) or (Ecto_sp6_S_contig41_11965_1) or (Ecto_sp6_S_contig61_14935_1) or (Ecto_sp6_S_contig7_16145_1).
- S-adenosyl-L-methionine + a non-methylated ribosomal protein L11 → a methylated ribosomal protein L11 + S-adenosyl-L-homocysteine in the cytosol. RXN0-5419, encoded by (Ecto_sp6_S_contig1_183_1) or (Ecto_sp6_S_contig11_1403_1) or (Ecto_sp6_S_contig26_7902_1).
- GTP + H2O → H+ + GDP + phosphate in the cytosol. GTP phosphohydrolase (vesicle-releasing), encoded by (Ecto_sp6_S_contig12_2182_1) or (Ecto_sp6_S_contig62_15126_1) or (Ecto_sp6_S_contig9_18240_1) or (Ecto_sp6_S_contig10_545_1) or (Ecto_sp6_S_contig20_6172_1 and Ecto_sp6_S_contig20_6173_1) or (Ecto_sp6_S_contig60_14861_1) or (Ecto_sp6_S_contig234_7302_1) or (Ecto_sp6_S_contig8_17195_1) or (Ecto_sp6_S_contig13_2879_1) or (Ecto_sp6_S_contig115_1723_1) or (Ecto_sp6_S_contig62_15126_1 and Ecto_sp6_S_contig234_7302_1) or (Ecto_sp6_S_contig62_15129_1) or (Ecto_sp6_S_contig20_6172_1) or (Ecto_sp6_S_contig20_6173_1).
- CTP + a 2,3,4-saturated 1,2-diacyl-sn-glycerol 3-phosphate + H+ → diphosphate + a CDP-2,3,4-saturated-diacylglycerol in the cytosol. phosphatidate cytidylyltransferase, encoded by (Ecto_sp6_S_contig159_4363_1 and Ecto_sp6_S_contig139_3379_1) or (Ecto_sp6_S_contig31_9432_1) or (Ecto_sp6_S_contig61_14924_1) or (Ecto_sp6_S_contig72_16419_1) or (Ecto_sp6_S_contig1_47_1) or (Ecto_sp6_S_contig159_4363_1 and Ecto_sp6_S_contig139_3379_1 and Ecto_sp6_S_contig31_9432_1) or (Ecto_sp6_S_contig159_4363_1) or (Ecto_sp6_S_contig139_3379_1).
- a sulfurated + hydrogen cyanide → thiocyanate + H+ + an unsulfurated in the cytosol. thiosulfate sulfurtransferase, encoded by (Ecto_sp6_S_contig55_14158_1) or (Ecto_sp6_S_contig55_14135_1) or (Ecto_sp6_S_contig21_6472_1) or (Ecto_sp6_S_contig69_15819_1) or (Ecto_sp6_S_contig23_7277_1) or (Ecto_sp6_S_contig28_8436_1) or (Ecto_sp6_S_contig24_7404_1).
- thiocyanate ⇌ isothiocyanate in the cytosol. RXN-18232, no gene assigned.
- a ubiquinone + (S)-dihydroorotate → a ubiquinol + orotate in the cytosol. dihydroorotate dehydrogenase, encoded by (Ecto_sp6_S_contig11_1320_1 and Ecto_sp6_S_contig11_1322_1) or (Ecto_sp6_S_contig11_1322_1) or (Ecto_sp6_S_contig11_1320_1).
- RNase II poly-A substrate mRNA + H2O → RNase II substrate with no poly-A tail + AMP in the cytosol. RXN0-6524, encoded by (Ecto_sp6_S_contig13_2875_1) or (Ecto_sp6_S_contig32_9712_1).
- mutated tRNA + H2O → a nucleoside 5'-monophosphate in the cytosol. RXN0-6525, encoded by (Ecto_sp6_S_contig13_2875_1) or (Ecto_sp6_S_contig32_9712_1).
- S-adenosyl-L-methionine + a guanine1516 in 16S rRNA → an N2-methylguanine1516 in 16S rRNA + S-adenosyl-L-homocysteine + H+ in the cytosol. 16S rRNA (guanine1516-N2)-methyltransferase, encoded by (Ecto_sp6_S_contig138_3332_1 and Ecto_sp6_S_contig138_3331_1) or (Ecto_sp6_S_contig107_1104_1) or (Ecto_sp6_S_contig138_3331_1) or (Ecto_sp6_S_contig138_3332_1) or (Ecto_sp6_S_contig39_11093_1).
- a phosphatidylethanolamine + H2O → a 1-lysophosphatidylethanolamine + a fatty acid + H+ in the cytosol. RXN0-6952, encoded by (Ecto_sp6_S_contig21_6509_1) or (Ecto_sp6_S_contig46_12630_1) or (Ecto_sp6_S_contig33_9970_1) or (Ecto_sp6_S_contig71_16287_1 and Ecto_sp6_S_contig71_16286_1) or (Ecto_sp6_S_contig29_8547_1) or (Ecto_sp6_S_contig133_3199_1 and Ecto_sp6_S_contig133_3021_1).
- a 1-lysophosphatidylethanolamine + H2O → a carboxylate + sn-glycero-3-phosphoethanolamine + H+ in the cytosol. RXN-19311, encoded by (Ecto_sp6_S_contig18_5182_1) or (Ecto_sp6_S_contig11_1409_1).
- CTP + 2 hydroxyl radical → 5-hydroxy-CTP + H2O in the cytosol. RXN0-7080, no gene assigned.
- S-adenosyl-L-methionine + an N6-L-threonylcarbamoyladenine37 in tRNA → an N6-methyl-threonylcarbamoyladenosine 37 in tRNA + S-adenosyl-L-homocysteine + H+ in the cytosol. RXN0-7114, encoded by (Ecto_sp6_S_contig17_4837_1) or (Ecto_sp6_S_contig20_6103_1).
- S-adenosyl-L-methionine + a [phospholipid]-palmitoleate → a [phospholipid]-8-(2-hexylcyclopropyl)octanoate + S-adenosyl-L-homocysteine + H+ in the cytosol. RXN1G01-65, encoded by (Ecto_sp6_S_contig20_6165_1) or (Ecto_sp6_S_contig93_18474_1).
- H+ [extracellular] + NADH [extracellular] + a plastoquinone [cytosol] → NAD+ [extracellular] + a plastoquinol [cytosol]. RXN1YI0-16, encoded by (Ecto_sp6_S_contig35_10444_1) or (Ecto_sp6_S_contig19_5511_1) or (Ecto_sp6_S_contig3_9134_1).
- 1-(long-chain acyl)-sn-glycerol 3-phosphate + NADP+ ⇌ a 1-long-chain acyl-glycerone 3-phosphate + NADPH + H+ in the cytosol. acylglycerone-phosphate reductase, encoded by Ecto_sp6_S_contig9_18193_1.
- S-adenosyl-L-methionine + (2R,3S)-3-isopropylmalate → (2S,3R)-3-hydroxy-2-isopropyl-4-methoxy-4-oxobutanoate + S-adenosyl-L-homocysteine in the cytosol. trans-aconitate 3-methyltransferase, encoded by Ecto_sp6_S_contig3_8996_1.
- 1,2-dipalmitoyl-sn-glycerol + CDP-choline → 1,2-dipalmitoyl-sn-glycero-3-phosphocholine + CMP + H+ in the cytosol. 1-alkyl-2-acetyl-m-glycerol:CDPcholine choline phosphotransferase, encoded by (Ecto_sp6_S_contig53_13843_1) or (Ecto_sp6_S_contig4_11368_1) or (Ecto_sp6_S_contig159_4363_1 and Ecto_sp6_S_contig139_3379_1) or (Ecto_sp6_S_contig31_9432_1) or (Ecto_sp6_S_contig159_4363_1 and Ecto_sp6_S_contig139_3379_1 and Ecto_sp6_S_contig31_9432_1) or (Ecto_sp6_S_contig159_4363_1) or (Ecto_sp6_S_contig139_3379_1).
- a [protein]-Nω-phospho-L-arginine + H2O → a [protein]-L-arginine + phosphate in the cytosol. RXN8J2-139, encoded by Ecto_sp6_S_contig4_11552_1.
- 2-[(3'-methylsulfanyl)propyl]malate → 3-[(3'-methylsulfanyl)propyl]malate in the cytosol. 2-(3'-methylthio)propylmalate hydroxymutase, encoded by Ecto_sp6_S_contig116_1752_1.
- 3-[(3'-methylsulfanyl)propyl]malate + NAD+ → 6-(methylsulfanyl)-2-oxohexanoate + CO2 + NADH in the cytosol. 3-(3'-methylthio)propylmalate oxidoreductase (decarboxylating), encoded by Ecto_sp6_S_contig83_17536_1.
- 2-[(4'-methylsulfanyl)butyl]malate → 3-[(4'-methylsulfanyl)butyl]malate in the cytosol. 2-(3'-methylthio)butylmalate hydroxymutase, encoded by Ecto_sp6_S_contig116_1752_1.
- 3-[(4'-methylsulfanyl)butyl]malate + NAD+ → 7-(methylsulfanyl)-2-oxoheptanoate + CO2 + NADH in the cytosol. 3-(4'-methylthio)butylmalate oxidoreductase (decarboxylating), encoded by Ecto_sp6_S_contig83_17536_1.
- 2-[(5'-methylsulfanyl)pentyl]malate → 3-[(5'-methylsulfanyl)pentyl]malate in the cytosol. 2-(3'-methylthio)pentylmalate hydroxymutase, encoded by Ecto_sp6_S_contig116_1752_1.
- 3-[(5'-methylsulfanyl)pentyl]malate + NAD+ → 8-(methylsulfanyl)-2-oxooctanoate + CO2 + NADH in the cytosol. 3-(5'-methylthio)pentylmalate oxidoreductase (decarboxylating), encoded by Ecto_sp6_S_contig83_17536_1.
- 2-[(6'-methylsulfanyl)hexyl]malate → 3-[(6'-methylsulfanyl)hexyl]malate in the cytosol. 2-(3'-methylthio)hexylmalate hydroxymutase, encoded by Ecto_sp6_S_contig116_1752_1.
- 3-[(6'-methylsulfanyl)hexyl]malate + NAD+ → 9-(methylsulfanyl)-2-oxononanoate + CO2 + NADH in the cytosol. 3-(6'-methylthio)hexylmalate oxidoreductase (decarboxylating), encoded by Ecto_sp6_S_contig83_17536_1.
- 2-[(7'-methylsulfanyl)heptyl]malate → 3-[(7'-methylsulfanyl)heptyl]malate in the cytosol. 2-(3'-methylthio)heptylmalate hydroxymutase, encoded by Ecto_sp6_S_contig116_1752_1.
- 3-[(7'-methylsulfanyl)heptyl]malate + NAD+ → CO2 + NADH + 10-(methylsulfanyl)-2-oxodecanoate in the cytosol. 3-(7'-methylthio)heptylmalate oxidoreductase (decarboxylating), encoded by Ecto_sp6_S_contig83_17536_1.
- dioxygen + an (S)-2-hydroxycarboxylate → hydrogen peroxide + a 2-oxo carboxylate in the cytosol. (S)-2-hydroxy-acid oxidase, encoded by (Ecto_sp6_S_contig20_6341_1) or (Ecto_sp6_S_contig83_17530_1) or (Ecto_sp6_S_contig114_1644_1 and Ecto_sp6_S_contig67_15600_1) or (Ecto_sp6_S_contig67_15600_1) or (Ecto_sp6_S_contig114_1644_1) or (Ecto_sp6_S_contig6_14675_1) or (Ecto_sp6_S_contig13_2859_1).
- an S-alkyl-L-cysteine + H2O → an alkyl-thiol + pyruvate + ammonium in the cytosol. S-alkyl-L-cysteinase, encoded by (Ecto_sp6_S_contig14_3429_1) or (Ecto_sp6_S_contig129_2626_1) or (Ecto_sp6_S_contig4_11456_1) or (Ecto_sp6_S_contig90_18344_1) or (Ecto_sp6_S_contig12_2012_1).
- sepiapterin + NADPH + H+ → L-erythro-7,8-dihydrobiopterin + NADP+ in the cytosol. 7,8-Dihydrobiopterin:NADP+ oxidoreductase, encoded by Ecto_sp6_S_contig61_14917_1.